A KEGG organism pathway
Organism: Agarivorans sp. QJM3NY_29 (Prokaryotes > Bacteria > other Gammaproteobacteria > Agarivorans)
Projected from a reference pathway through KEGG orthologs, so not all of it need apply to this organism.
Only part of this genome's gene assignments is listed here.

Reactions:
Succinate + Quinone => Fumarate + Hydroquinone. Quinone + Succinate <=> Hydroquinone + Fumarate (R02164, EC 1.3.5.1). Catalysed by succinate dehydrogenase flavoprotein subunit: sdhA (ACRRS0_20670).

Other genes on the map:
ccoN (ACRRS0_18990): cytochrome c oxidase cbb3-type subunit I [K00404; EC 7.1.1.9]
atpE (ACRRS0_07465): F-type H+-transporting ATPase subunit c [K02110]
atpD (ACRRS0_07490): F-type H+/Na+-transporting ATPase subunit beta [K02112; EC 7.1.2.2, 7.2.2.1]
ctaD (ACRRS0_09910): cytochrome c oxidase subunit I [K02274; EC 7.1.1.9]
ppk2 (ACRRS0_07665): polyphosphate kinase [K22468; EC 2.7.4.34]

Name of this pathway: Oxidative phosphorylation - Agarivorans sp. QJM3NY_29
KEGG pathway agaq00190
Class: Metabolism > Energy metabolism
